AGORA2 Lactobacillus iners LactinV 03V1 b: O-glycan degradation
Organism: Lactobacillus iners LactinV 03V1 b
19 reactions and 1 gene.
Reactions are grouped by the subsystem they have in other AGORA2 strains.

1. Beta-galactosidase, mucin-type O-glycans, extracellular (GALASE_OGLYCAN1e), EC 3.2.1.23
   F1alpha + Water => Core 6 + D-Galactose  (extracellular)

2. N-acetylglucosaminidase, mucin-type O-glycans, extracellular (GLCNACASE_OGLYCAN1e), EC 3.2.1.49
   Core 6 + Water => Tn antigen + N-acetyl-D-glucosamine  (extracellular)

3. N-acetylgalactosaminidase, mucin-type O-glycans, extracellular (GALNACASE_OGLYCAN1e), EC 3.2.1.49
   Tn antigen + Water => protein-linked serine or threonine residue (O-glycosylation site) + N-acetyl-D-galactosamine  (extracellular)

4. Beta-galactosidase, mucin-type O-glycans, extracellular (GALASE_OGLYCAN3e), EC 3.2.1.23
   Core 8 + Water => Tn antigen + D-Galactose  (extracellular)

5. N-acetylgalactosaminidase, mucin-type O-glycans, extracellular (GALNACASE_OGLYCAN2e), EC 3.2.1.49
   Core 5 + Water => Tn antigen + N-acetyl-D-galactosamine  (extracellular)

6. N-acetylgalactosaminidase, mucin-type O-glycans, extracellular (GALNACASE_OGLYCAN3e), EC 3.2.1.49
   Core 7 + Water => Tn antigen + N-acetyl-D-galactosamine  (extracellular)

7. GD1b synthase (GD1BS)
   CMP-N-acetyl-beta-neuraminate(2-) + ganglioside GM1 <=> CMP + GD1b + proton  (cytoplasm)
   Genes: HMPREF9212_RS04610

8. GD2 synthase (GD2S)
   N-Acetyl-D-galactosaminyl-1,4-beta-N-acetylneuraminyl-2,3-alpha-D- galactosyl-1,4-beta-D-glucosylceramide + CMP-N-acetyl-beta-neuraminate(2-) <=> CMP + GD2 + proton  (cytoplasm)
   Genes: HMPREF9212_RS04610

9. N-acetylglucosaminidase, mucin-type O-glycans, extracellular (GLCNACASE_OGLYCAN2e), EC 3.2.1.49
   GlcNAc-alpha-1,4-Core 2 + Water => N-acetyl-D-glucosamine + Core 2  (extracellular)

10. N-acetylglucosaminidase, mucin-type O-glycans, extracellular (GLCNACASE_OGLYCAN3e), EC 3.2.1.49
   Core 2 + Water => T antigen (core 1) + N-acetyl-D-glucosamine  (extracellular)

11. Beta-galactosidase, mucin-type O-glycans, extracellular (GALASE_OGLYCAN2e), EC 3.2.1.23
   T antigen (core 1) + Water => Tn antigen + D-Galactose  (extracellular)

12. N-acetylglucosaminidase, mucin-type O-glycans, extracellular (GLCNACASE_OGLYCAN4e), EC 3.2.1.49
   GlcNAc-alpha-1,4-Core 1 + Water => T antigen (core 1) + N-acetyl-D-glucosamine  (extracellular)

13. N-acetylglucosaminidase, mucin-type O-glycans, extracellular (GLCNACASE_OGLYCAN5e), EC 3.2.1.49
   Core 4 + Water => N-acetyl-D-glucosamine + Core 3  (extracellular)

14. N-acetylglucosaminidase, mucin-type O-glycans, extracellular (GLCNACASE_OGLYCAN6e), EC 3.2.1.49
   Core 3 + Water => Tn antigen + N-acetyl-D-glucosamine  (extracellular)

15. GQ1 synthase (GQ1S)
   CMP-N-acetyl-beta-neuraminate(2-) + GT1a <=> CMP + GQ1 + proton  (cytoplasm)
   Genes: HMPREF9212_RS04610

16. GT1b synthase (GT1BS)
   CMP-N-acetyl-beta-neuraminate(2-) + N-acetylneuraminosyl-D-galactosyl-N-acetyl-D-galactosaminyl-(N-acetylneuraminosyl)-D-galactosyl-D-glucosylceramide dianion <=> CMP + GT1b + proton  (cytoplasm)
   Genes: HMPREF9212_RS04610

17. Sialidase, mucin-type O-glycans, extracellular (SIAASE_OGLYCAN1e), EC 3.2.1.18
   Water + sialyl-Tn antigen => Tn antigen + N-acetylneuraminate  (extracellular)

18. Sialidase, mucin-type O-glycans, extracellular (SIAASE_OGLYCAN2e), EC 3.2.1.18
   disialyl-T antigen + Water => N-acetylneuraminate + sialyl-T antigen  (extracellular)

19. Sialidase, mucin-type O-glycans, extracellular (SIAASE_OGLYCAN3e), EC 3.2.1.18
   Water + sialyl-T antigen => T antigen (core 1) + N-acetylneuraminate  (extracellular)